One subsystem of AGORA2 Mycobacterium abscessus subsp bolletii 50594, a genome-scale metabolic model of Mycobacterium abscessus subsp bolletii 50594, version 2.01: 15 reactions and 9 genes.
Reactions are grouped by the subsystem they have in other AGORA2 strains.

1. 1-deoxy-D-xylulose 5-phosphate synthase, EC 4.1.3.37
   Glyceraldehyde 3-phosphate + H+ + Pyruvate -> CO2 + 1-deoxy-D-xylulose 5-phosphate  (cytoplasm)
   Genes: 1303024.3.3000.peg

2. 1-deoxy-D-xylulose reductoisomerase, reversible, EC 1.1.1.267
   1-deoxy-D-xylulose 5-phosphate + H+ + NADPH <-> 2-C-methyl-D-erythritol 4-phosphate + NADP+  (cytoplasm)
   Genes: MASS_RS16245 or MASS_RS15885

3. 2-C-methyl-D-erythritol 4-phosphate cytidylyltransferase, EC 2.7.7.60
   2-C-methyl-D-erythritol 4-phosphate + CTP + H+ -> 4-(cytidine 5-diphospho)-2-C-methyl-D-erythritol + Diphosphate  (cytoplasm)
   Genes: MASS_RS02940

4. 4-(cytidine 5-diphospho)-2-C-methyl-D-erythritol kinase, EC 2.7.1.148
   4-(cytidine 5-diphospho)-2-C-methyl-D-erythritol + ATP -> 2-phospho-4-(cytidine 5-diphospho)-2-C-methyl-D-erythritol + ADP + H+  (cytoplasm)
   Genes: MASS_RS06005

5. 2-C-methyl-D-erythritol 2,4-cyclodiphosphate synthase, EC 4.6.1.12
   2-phospho-4-(cytidine 5-diphospho)-2-C-methyl-D-erythritol -> 2-C-methyl-D-erythritol 2,4-cyclodiphosphate + CMP  (cytoplasm)
   Genes: MASS_RS02945

6. 2C-methyl-D-erythritol 2,4 cyclodiphosphate dehydratase, EC 1.17.7.1
   2-C-methyl-D-erythritol 2,4-cyclodiphosphate + NADH -> 1-hydroxy-2-methyl-2-(E)-butenyl 4-diphosphate + H2O + NAD+  (cytoplasm)
   Genes: MASS_RS15875

7. 1-hydroxy-2-methyl-2-(E)-butenyl 4-diphosphate reductase (dmpp), EC 1.17.1.2
   1-hydroxy-2-methyl-2-(E)-butenyl 4-diphosphate + H+ + NADH -> Dimethylallyl diphosphate + H2O + NAD+  (cytoplasm)
   Genes: MASS_RS06610

8. 4-hydroxy-3-methylbut-2-enyl diphosphate reductase (NADP), reversible, EC 1.17.1.2
   1-hydroxy-2-methyl-2-(E)-butenyl 4-diphosphate + H+ + NADPH <-> Dimethylallyl diphosphate + H2O + NADP+  (cytoplasm)
   Genes: MASS_RS06610

9. 1-hydroxy-2-methyl-2-(E)-butenyl 4-diphosphate reductase (ipdp), EC 1.17.1.2
   1-hydroxy-2-methyl-2-(E)-butenyl 4-diphosphate + H+ + NADH -> H2O + Isopentenyl diphosphate + NAD+  (cytoplasm)
   Genes: MASS_RS06610

10. geranylgeranyltranstransferase, EC 2.5.1.81
   2-trans,6-trans,10-trans-geranylgeranyl diphosphate(3-) + Isopentenyl diphosphate -> all-trans-Pentaprenyl diphosphate + Diphosphate  (cytoplasm)
   Genes: MASS_RS20015

11. trans-pentaprenyltranstransferase, EC 2.5.1.90
   Isopentenyl diphosphate + all-trans-Pentaprenyl diphosphate -> all-trans-Hexaprenyl diphosphate + Diphosphate  (cytoplasm)
   Genes: MASS_RS20015

12. trans-hexaprenyltranstransferase, EC 2.5.1.30
   all-trans-Hexaprenyl diphosphate + Isopentenyl diphosphate -> all-trans-Heptaprenyl diphosphate + Diphosphate  (cytoplasm)
   Genes: MASS_RS20015

13. all-trans-Heptaprenyltransferase, EC 2.5.1.90
   all-trans-Heptaprenyl diphosphate + Isopentenyl diphosphate -> all-trans-Octaprenyl diphosphate + Diphosphate  (cytoplasm)
   Genes: MASS_RS20015

14. All-trans-Octaprenyltransferase
   Isopentenyl diphosphate + all-trans-Octaprenyl diphosphate -> all-trans-Nonaprenyl diphosphate; solanesyl diphosphate + Diphosphate  (cytoplasm)
   Genes: MASS_RS20015

15. isopentenyl-diphosphateNAD(P)+ oxidoreductase, EC 1.17.1.2
   1-hydroxy-2-methyl-2-(E)-butenyl 4-diphosphate + H+ + NADPH -> H2O + Isopentenyl diphosphate + NADP+  (cytoplasm)
   Genes: MASS_RS06610

Subsystem: Terpenoid backbone biosynthesis